One subsystem of JX_bin_8_pep (JianfengLiu1/Biohydrogen_GEMs_iMeta), a genome-scale metabolic model of an organism or community that the file does not name: 8 reactions and 6 genes.
The model file names no subsystems; reactions are grouped by the subsystem or pathway that their identifiers have in BiGG, VMH, KEGG or MetaCyc, so a group may be only a fragment of its pathway.

1. 6-hydroxymethyl-dihydropterin pyrophosphokinase
   6-hydroxymethyl dihydropterin + ATP => 6-hydroxymethyl-dihydropterin pyrophosphate + AMP + H+  (cytosol)
   Genes: JX_bin_8_GM000358

2. Pyridoxal kinase
   ATP + Pyridoxal => ADP + Pyridoxal 5'-phosphate + H+  (cytosol)
   Genes: JX_bin_8_GM000441

3. Staphyloferrin A Mediated Iron Acquisition
   Fe2+ + Staphyloferrin A <=> Iron bound extracellular staphyloferrin A  (extracellular space)
   Genes: JX_bin_8_GM000715

4. Staphyloferrin B Mediated Iron Acquisition
   Fe2+ + Staphyloferrin B <=> Iron bound extracellular staphyloferrin B  (extracellular space)
   Genes: JX_bin_8_GM000715

5. Hydrogen peroxide reductase (thioredoxin), EC 1.11.1.15, 1.11.1.16
   Hydrogen peroxide + Reduced thioredoxin => 2 H2O + Oxidized thioredoxin  (cytosol)
   Genes: JX_bin_8_GM000203 or JX_bin_8_GM001135 or (JX_bin_8_GM000203 and JX_bin_8_GM001135)

6. Glycine-cleavage complex
   GcvH N6-(lipoyl)lysine + Glycine + H+ => CO2 + S-Aminomethyldihydrolipoylprotein (gcvH)  (cytosol)
   Genes: JX_bin_8_GM001634

7. Glycine cleavage complex
   S-Aminomethyldihydrolipoylprotein (gcvH) + 5,6,7,8-Tetrahydrofolate => Dihydrolipolprotein (gcvH) + 5,10-Methylenetetrahydrofolate + Ammonium  (cytosol)
   Genes: JX_bin_8_GM001634

8. Glycine-cleavage complex
   Dihydrolipolprotein (gcvH) + Nicotinamide adenine dinucleotide <=> GcvH N6-(lipoyl)lysine + H+ + Nicotinamide adenine dinucleotide - reduced  (cytosol)
   Genes: JX_bin_8_GM001634

Subsystem: Cofactor and Prosthetic Group Metabolism